One subsystem of AGORA2 Escherichia coli 8 0569, a genome-scale metabolic model of Escherichia coli 8 0569, version 2.01: 28 reactions and 37 genes.

1. 5-dehydro-D-gluconate reductase, EC 1.1.1.69
   5-Dehydro-D-gluconate + H+ + NADPH ⇌ D-gluconate + NADP+  (cytosol)

2. gluconokinase, EC 2.7.1.12
   ATP + D-gluconate → 6-Phospho-D-gluconate + ADP + H+  (cytosol)
   Genes: (WP_000108330.1 or BC17_RS04885) or (WP_000108330.1 or BC17_RS04885)

3. 6-phosphogluconate dehydratase, EC 4.2.1.12
   6-Phospho-D-gluconate → 2-Dehydro-3-deoxy-D-gluconate 6-phosphate + H2O  (cytosol)
   Genes: 1005464.3.1818_2.peg

4. 2-dehydro-3-deoxy-phosphogluconate aldolase, EC 4.1.2.14
   2-Dehydro-3-deoxy-D-gluconate 6-phosphate → Glyceraldehyde 3-phosphate + Pyruvate  (cytosol)

5. 2-Deoxy-D-ribose-5-phosphate acetaldehyde-lyase, EC 4.1.2.4
   2-deoxy-D-ribose 5-phosphate(2-) ⇌ Acetaldehyde + Glyceraldehyde 3-phosphate  (cytosol)
   Genes: BC17_RS00440

6. Transaldolase, EC 2.2.1.2
   Glyceraldehyde 3-phosphate + Sedoheptulose 7-phosphate ⇌ D-Erythrose 4-phosphate + D-Fructose 6-phosphate  (cytosol)
   Genes: 1005464.3.2540_41.peg or 1005464.3.4597_41.peg

7. Sedoheptulose 1,7-bisphosphate D-glyceraldehyde-3-phosphate-lyase, EC 4.1.2.13
   Sedoheptulose 1,7-bisphosphate ⇌ Dihydroxyacetone phosphate + D-Erythrose 4-phosphate  (cytosol)
   Genes: BC17_RS07365 or BC17_RS11975 or WP_000440781.1

8. Transketolase, EC 2.2.1.1
   D-Erythrose 4-phosphate + D-xylulose 5-phosphate(2-) ⇌ D-Fructose 6-phosphate + Glyceraldehyde 3-phosphate  (cytosol)
   Genes: 1005464.3.2541_42.peg or 1005464.3.3079_42.peg

9. D-xylulose-5-phosphate:thiamin diphosphate glycolaldehydetransferase
   H+ + Thiamine diphosphate + D-xylulose 5-phosphate(2-) ⇌ alpha,beta-Dihydroxyethyl-ThDP + Glyceraldehyde 3-phosphate  (cytosol)
   Genes: WP_000006797.1

10. Transketolase, EC 2.2.1.1
   alpha-D-Ribose 5-phosphate + D-xylulose 5-phosphate(2-) ⇌ Glyceraldehyde 3-phosphate + Sedoheptulose 7-phosphate  (cytosol)
   Genes: 1005464.3.2541_42.peg or 1005464.3.3079_42.peg

11. ATPSedoheptulose 7-phosphate 1-phosphotransferase, EC 2.7.1.11
   ATP + Sedoheptulose 7-phosphate → ADP + H+ + Sedoheptulose 1,7-bisphosphate  (cytosol)
   Genes: BC17_RS02575

12. Phosphogluconate Dehydrogenase, EC 1.1.1.351, 1.1.1.44
   6-Phospho-D-gluconate + NADP+ → CO2 + NADPH + D-ribulose 5-phosphate(2-)  (cytosol)
   Genes: 1005464.3.2005_18.peg

13. Ribulose 5-Phosphate 3-Epimerase, EC 5.1.3.1
   D-ribulose 5-phosphate(2-) ⇌ D-xylulose 5-phosphate(2-)  (cytosol)
   Genes: WP_000816280.1 or BC17_RS05130

14. Ribose-5-Phosphate Isomerase, EC 5.3.1.6
   alpha-D-Ribose 5-phosphate ⇌ D-ribulose 5-phosphate(2-)  (cytosol)

15. Deoxyribokinase, EC 2.7.1.15
   ATP + 2-deoxy-D-ribose → 2-deoxy-D-ribose 5-phosphate(2-) + ADP + H+  (cytosol)
   Genes: WP_001300603.1 or BC17_RS03335 or WP_000621656.1

16. 2-Deoxy-D-Ribose 1-Phosphate 1, 5-Phosphomutase Ec:5.4.2.7
   2-Deoxy-D-ribose 1-phosphate ⇌ 2-deoxy-D-ribose 5-phosphate(2-)  (cytosol)
   Genes: (WP_000090611.1 or WP_000816480.1 or BC17_RS00430) or BC17_RS01475

17. glucose 6-phosphate dehydrogenase
   D-Glucose 6-phosphate + NADP+ → 6-phospho-D-glucono-1,5-lactone + H+ + NADPH  (cytosol)
   Genes: WP_000301727.1 or BC17_RS13080

18. 6-Phosphogluconolactonase, EC 3.1.1.31
   6-phospho-D-glucono-1,5-lactone + H2O → 6-Phospho-D-gluconate + H+  (cytosol)
   Genes: 1005464.3.710_32.peg

19. Glucose dehydrogenase (ubiquinone-8 as acceptor), periplasmatic
   D-glucose [periplasm] + H2O [periplasm] + Ubiquinone-8 [cytosol] → D-gluconate [periplasm] + H+ [periplasm] + Ubiquinol-8 [cytosol]

20. D-glucose:ubiquinone oxidoreductase
   D-glucose + Ubiquinone-8 → Gluconolactone + Ubiquinol-8  (cytosol)
   Genes: WP_001306211.1

21. ATP:Sedoheptulose 1-Phosphotransferase, EC 2.7.1.3
   Sedoheptulose + ATP ⇌ Sedoheptulose 1-phosphate + ADP + H+  (cytosol)
   Genes: BC17_RS02305

22. L-idonate 5-dehydrogenase, EC 1.1.1.264
   5-Dehydro-D-gluconate + H+ + NADH ⇌ L-Idonate + NAD+  (cytosol)

23. Phosphopentomutase, EC 5.4.2.-, 5.4.2.2, 5.4.2.7
   alpha-D-Ribose 1-phosphate ⇌ alpha-D-Ribose 5-phosphate  (cytosol)
   Genes: (BC17_RS00430 or WP_000816480.1 or WP_000090611.1) or (BC17_RS15285 or WP_000775794.1) or BC17_RS01475

24. Phosphoribosylpyrophosphate Synthetase, EC 2.7.6.1
   ATP + alpha-D-Ribose 5-phosphate ⇌ AMP + H+ + 5-Phospho-alpha-D-ribose 1-diphosphate  (cytosol)
   Genes: WP_001298109.1 or BC17_RS16075

25. Ribokinase, EC 2.7.1.15
   ATP + D-ribose → ADP + H+ + alpha-D-Ribose 5-phosphate  (cytosol)
   Genes: WP_000621656.1 or WP_001300603.1 or BC17_RS03335

26. D-Ribulokinase, EC 2.7.1.47
   ATP + D-ribulose → ADP + H+ + D-ribulose 5-phosphate(2-)  (cytosol)
   Genes: (BC17_RS21235 or WP_000951856.1) or (BC17_RS11940 or WP_001195638.1)

27. L-ribulokinase (L-ribulose), EC 2.7.1.16
   ATP + L-Ribulose → ADP + H+ + L-Ribulose 5-phosphate  (cytosol)
   Genes: WP_000951856.1 or BC17_RS21235

28. Xylulokinase, EC 2.7.1.17
   ATP + D-xylulose → ADP + H+ + D-xylulose 5-phosphate(2-)  (cytosol)
   Genes: BC17_RS04275

Subsystem: Pentose phosphate pathway